Riboflavin metabolism in Chlamydomonas reinhardtii
Subsystem of iCre1355_hetero (pramotec/GSMN_chlamy), a genome-scale metabolic model of Chlamydomonas reinhardtii. It holds 13 reactions and 14 genes.

reaction | equation | compartment | EC | gene rule | PMID
dimethylbenzimidazole-riboflavin conversion | 5,6-Dimethylbenzimidazole + Nicotinate D-ribonucleotide + Ammonium + H2O + 3 O2 ⇌ Riboflavin + 3 Formate + Phosphate + 5 H+ | cytosol | - | - | -
ATP:riboflavin 5'-phosphotransferase | ATP + Riboflavin → ADP + FMN + H+ | cytosol | - | Cre06.g311600.t1.2 or Cre01.g025250.t1.1 | -
ATP:FMN adenylyltransferase | ATP + FMN + 2 H+ → Diphosphate + Flavin adenine dinucleotide oxidized | cytosol | 2.7.7.2 | Cre13.g592500.t1.1 or Cre01.g026650.t1.2 or Cre13.g607600.t1.1 | -
riboflavin-5-phosphate phosphohydrolase (acid optimum) | FMN + H2O → Riboflavin + Phosphate | cytosol | - | Cre16.g686500.t1.1 | -
GTP 7,8-8,9-dihydrolase (diphosphate-forming) | GTP + 3 H2O → Formate + 2,5-Diamino-6-hydroxy-4-(5'-phosphoribosylamino)-pyrimidine + Diphosphate + 2 H+ | chloroplast | - | Cre14.g620350.t1.2 or (Cre09.g393900.t1.2 or Cre09.g393900.t2.1) | -
2,5-Diamino-6-hydroxy-4-(5-phosphoribosylamino)-pyrimidine 2-aminohydrolase | 2,5-Diamino-6-hydroxy-4-(5'-phosphoribosylamino)-pyrimidine + H2O → 5-Amino-6-(5'-phosphoribosylamino)uracil + Ammonium | chloroplast | - | Cre12.g555951.t1.1 | -
5-amino-6-(5-phosphoribitylamino)uracil:NADP+ 1'-oxidoreductase | 5-Amino-6-(5'-phosphoribosylamino)uracil + Nicotinamide adenine dinucleotide phosphate - reduced + H+ → 5-Amino-6-(5'-phosphoribitylamino)uracil + Nicotinamide adenine dinucleotide phosphate | chloroplast | 1.1.1.193 | Cre17.g728950.t1.1 | -
5-Amino-6-(1-D-ribitylamino)uracil synthase | 5-Amino-6-(5'-phosphoribitylamino)uracil + H2O → 4-(1-D-Ribitylamino)-5-aminouracil + Phosphate | chloroplast | 3.1.3.-, 3.1.3.104 | - | -
6,7-Dimethyl-8-(1-D-ribityl)lumazine:6,7-dimethyl-8-(1-D-ribityl) lumazine 2,3-butanediyltransferase | 4-(1-D-Ribitylamino)-5-aminouracil + 3,4-dihydroxy-2-butanone 4-phosphate → 6,7-Dimethyl-8-(1-D-ribityl)lumazine + 2 H2O + Phosphate + H+ | chloroplast | 2.5.1.78, 2.5.1.9 | Cre02.g088850.t1.2 | -
riboflavin synthase | 2 6,7-Dimethyl-8-(1-D-ribityl)lumazine + H+ → Riboflavin + 4-(1-D-Ribitylamino)-5-aminouracil | chloroplast | 2.5.1.9 | Cre06.g296600.t1.2 | -
nicotinate-nucleotide---dimethylbenzimidazole phosphoribosyltransferase | Nicotinate D-ribonucleotide + 5,6-Dimethylbenzimidazole → Nicotinate + N1-(5-Phospho-alpha-D-ribosyl)-5,6-dimethylbenzimidazole + H+ | cytosol | - | Cre12.g555500.t1.2 | -
alpha-ribazole synthase | N1-(5-Phospho-alpha-D-ribosyl)-5,6-dimethylbenzimidazole + H2O → N1-(alpha-D-ribosyl)-5,6-dimethylbenzimidazole + Phosphate | cytosol | - | - | -
D-ribulose 5-phosphate formate-lyase | alpha-D-Ribose 5-phosphate → 3,4-dihydroxy-2-butanone 4-phosphate + Formate + H+ | chloroplast | - | Cre14.g620350.t1.2 | -